# Cardiolipin Biosynthesis CL(14:1(9Z)/14:1(9Z)/15:0/18:2(9Z,12Z)) (SMP0096999, PW098022)

Organism: Drosophila melanogaster
Category: Metabolic

## Description
Cardiolipin (CL) is an important component of the inner mitochondrial membrane where it constitutes about 20% of the total lipid composition. It is essential for the optimal function of numerous enzymes that are involved in mitochondrial energy metabolism (Wikipedia). Cardiolipin biosynthesis occurs mainly in the mitochondria, but there also exists an alternative synthesis route for CDP-diacylglycerol that takes place in the endoplasmic reticulum. This second route may supplement this pathway. All membrane-localized enzymes are coloured dark green in the image. First, dihydroxyacetone phosphate (or glycerone phosphate) from glycolysis is used by the cytosolic enzyme glycerol-3-phosphate dehydrogenase [NAD(+)] to synthesize sn-glycerol 3-phosphate. Second, the mitochondrial outer membrane enzyme glycerol-3-phosphate acyltransferase esterifies an acyl-group to the sn-1 position of sn-glycerol 3-phosphate to form 1-acyl-sn-glycerol 3-phosphate (lysophosphatidic acid or LPA). Third, the enzyme 1-acyl-sn-glycerol-3-phosphate acyltransferase converts LPA into phosphatidic acid (PA or 1,2-diacyl-sn-glycerol 3-phosphate) by esterifying an acyl-group to the sn-2 position of the glycerol backbone. PA is then transferred to the inner mitochondrial membrane to continue cardiolipin synthesis. Fourth, magnesium-dependent phosphatidate cytidylyltransferase catalyzes the conversion of PA into CDP-diacylglycerol. Fifth, CDP-diacylglycerol--glycerol-3-phosphate 3-phosphatidyltransferase synthesizes phosphatidylglycerophosphate (PGP). Sixth, phosphatidylglycerophosphatase and protein-tyrosine phosphatase dephosphorylates PGP to form phosphatidylglycerol (PG). Last, cardiolipin synthase catalyzes the synthesis of cardiolipin by transferring a phosphatidyl group from a second CDP-diacylglycerol to PG. It requires a divalent metal cation cofactor.

## Reactions and transport
1. NADH + Dihydroxyacetone phosphate + Hydrogen Ion => NAD + Glycerol 3-phosphate; catalysed by Glycerol-3-phosphate dehydrogenase [NAD(+)], cytoplasmic (Gpdh)
2. Myristoleoyl-CoA + Glycerol 3-phosphate => Coenzyme A + LPA(14:1(9Z)/0:0); catalysed by BcDNA.GH07066 (mino)
3. Myristoleoyl-CoA + LPA(14:1(9Z)/0:0) => Coenzyme A + PA(14:1(9Z)/14:1(9Z)); catalysed by 1-acyl-sn-glycerol-3-phosphate acyltransferase (Agpat1)
4. Transport: PA(14:1(9Z)/14:1(9Z)) [Mitochondrial Outer Membrane] => PA(14:1(9Z)/14:1(9Z)) [Mitochondrial Inner Membrane]
5. Cytidine triphosphate + PA(14:1(9Z)/14:1(9Z)) => CDP-DG(14:1(9Z)/14:1(9Z)) + Pyrophosphate; catalysed by Phosphatidate cytidylyltransferase (CdsA-RA); EC 2.7.7.41
6. CDP-DG(14:1(9Z)/14:1(9Z)) + Glycerol 3-phosphate => Cytidine monophosphate + PGP(14:1(9Z)/14:1(9Z)); catalysed by CDP-diacylglycerol--glycerol-3-phosphate 3-phosphatidyltransferase (PL D); EC 2.7.8.5
7. Water + PGP(14:1(9Z)/14:1(9Z)) => PG(14:1(9Z)/14:1(9Z)) + Phosphate; catalysed by Phosphatidylglycerophosphatase and protein-tyrosine phosphatase 1 (PTPMT1)
8. CDP-DG(15:0/18:2(9Z,12Z)) + PG(14:1(9Z)/14:1(9Z)) => Cytidine monophosphate + CL(14:1(9Z)/14:1(9Z)/15:0/18:2(9Z,12Z)); catalysed by Probable cardiolipin synthase (CMP-forming) (CLS)

## Linked pathways
Glycolysis via Dihydroxyacetone phosphate

## Proteins
Phosphatidate cytidylyltransferase (CdsA-RA, B6IDT4); BcDNA.GH07066 (mino, Q9Y137); 1-acyl-sn-glycerol-3-phosphate acyltransferase (Agpat1, Q9VYJ4); Glycerol-3-phosphate dehydrogenase [NAD(+)], cytoplasmic (Gpdh, Q9VML0); CDP-diacylglycerol--glycerol-3-phosphate 3-phosphatidyltransferase (PL D, Q9VE36); Phosphatidylglycerophosphatase and protein-tyrosine phosphatase 1 (PTPMT1, Q9VCI6); Probable cardiolipin synthase (CMP-forming) (CLS, Q9VBN4)

## Metabolites
CDP-DG(14:1(9Z)/14:1(9Z)); CDP-DG(15:0/18:2(9Z,12Z)); CL(14:1(9Z)/14:1(9Z)/15:0/18:2(9Z,12Z)); Coenzyme A; Cytidine monophosphate; Cytidine triphosphate; Dihydroxyacetone phosphate; Glycerol 3-phosphate; Hydrogen Ion; LPA(14:1(9Z)/0:0); Myristoleoyl-CoA; NAD; NADH; PA(14:1(9Z)/14:1(9Z)); PG(14:1(9Z)/14:1(9Z)); PGP(14:1(9Z)/14:1(9Z)); Phosphate; Pyrophosphate; Water